Biosynthesis of ansamycins in Leuconostoc mesenteroides subsp. mesenteroides J18
Subsystem of Path2Models BMID000000141927, a genome-scale metabolic model of Leuconostoc mesenteroides subsp. mesenteroides J18. It holds 1 reaction and 1 gene.
The model assigns no subsystems; reactions are grouped by the KEGG pathway of their KEGG reaction, so a group may be only a fragment of its pathway. Arrows are two-way because the pipeline did not curate directions.

1. sedoheptulose-7-phosphate:D-glyceraldehyde-3-phosphate glycolaldehydetransferase, EC 2.2.1.-, 2.2.1.1
   sedoheptulose 7-phosphate(2-) + 1-deoxy-1-imino-D-erythrose 4-phosphate ⇌ 3-amino-3-deoxy-D-fructose 6-phosphate + D-ribose 5-phosphate  (intracellular)
   Genes: MI1_05165